One subsystem of AGORA2 Escherichia coli O111 H8 str CVM9574, a genome-scale metabolic model of Escherichia coli O111 H8 str CVM9574, version 2.01: 7 reactions and 7 genes.

1. (S)-3-Hydroxybutanoyl-coa[c] 3-epimerase, EC 5.1.2.3
   (S)-3-hydroxybutanoyl-CoA(4-) <-> (R)-3-hydroxybutanoyl-CoA(4-)  (cytosol)
   Genes: BC92_RS13755 or BC92_RS21850

2. (R)-3-Hydroxybutanoate:NAD+ oxidoreductase, EC 1.1.1.30
   (R)-3-hydroxybutyrate + NAD+ <-> Acetoacetate + H+ + NADH  (cytosol)
   Genes: BC92_RS25215

3. glutaryl-CoA dehydrogenase, EC 1.3.8.6
   FAD + glutaryl-CoA(5-) + H+ -> crotonoyl-CoA(4-) + CO2 + FADH2  (cytosol)

4. acyl-CoA dehydrogenase (butanoyl-CoA), EC 1.3.8.1
   crotonoyl-CoA(4-) + H+ + NADH <-> Butanoyl-CoA + NAD+  (cytosol)
   Genes: BC92_RS04510

5. malate decarboxylating oxidoreductase (decarboxylating), EC 1.1.1.83
   D-Malate + NAD+ -> CO2 + NADH + Pyruvate  (cytosol)
   Genes: BC92_RS07340 and BC92_RS07340

6. succinate-semialdehyde dehydrogenase (NAD), reversible, EC 1.2.1.16, 1.2.1.24
   H2O + NAD+ + Succinic semialdehyde <-> 2 H+ + NADH + Succinate  (cytosol)
   Genes: BC92_RS11125

7. succinate-semialdehyde dehydrogenase (NADP), reversible, EC 1.2.1.16
   H2O + NADP+ + Succinic semialdehyde <-> 2 H+ + NADPH + Succinate  (cytosol)
   Genes: BC92_RS04450

Genes: BC92_RS13755, BC92_RS21850, BC92_RS04510, BC92_RS25215, BC92_RS07340, BC92_RS11125, BC92_RS04450

Subsystem: Butanoate metabolism